Organism: Bos taurus
Category: Metabolic
Propagated by homology from PW034682

Summary
A triglyceride (TG, triacylglycerol, TAG, or triacylglyceride) is an ester derived from glycerol and three fatty acids. Triglycerides are the main constituents of body fat in humans and other animals, as well as vegetable fat. They are also present in the blood to enable the bidirectional transference of adipose fat and blood glucose from the liver, and are a major component of human skin oils (Wikipedia). De novo biosynthesis of triglycerides is also known as the phosphatidic acid pathway, and it is mainly associated with the liver and adipose tissue. All membrane-localized enzymes are coloured dark green in the image. First, dihydroxyacetone phosphate (or glycerone phosphate) from glycolysis is used by the cytosolic enzyme glycerol-3-phosphate dehydrogenase [NAD(+)] to synthesize sn-glycerol 3-phosphate. Second, the mitochondrial outer membrane enzyme glycerol-3-phosphate acyltransferase esterifies an acyl-group to the sn-1 position of sn-glycerol 3-phosphate to form 1-acyl-sn-glycerol 3-phosphate (lysophosphatidic acid or LPA). The next three steps are localized to the endoplasmic reticulum membrane. The enzyme 1-acyl-sn-glycerol-3-phosphate acyltransferase converts LPA into phosphatidic acid (1,2-diacyl-sn-glycerol 3-phosphate) by esterifying an acyl-group to the sn-2 position of the glycerol backbone. Next, magnesium-dependent phosphatidate phosphatase catalyzes the conversion of phosphatidic acid into diacylglycerol. Last, the enzyme diacylglycerol O-acyltransferase synthesizes triacylglycerol from diacylglycerol and a fatty acyl-CoA.

Steps
1. NADH + Dihydroxyacetone phosphate + Hydrogen Ion => NAD + Glycerol 3-phosphate; catalysed by Glycerol-3-phosphate dehydrogenase [NAD(+)], cytoplasmic (GPD1)
2. Eicosanoyl-CoA + Glycerol 3-phosphate => Coenzyme A + LPA(20:0/0:0); catalysed by Dihydroxyacetone phosphate acyltransferase (GNPAT)
3. Transport: LPA(20:0/0:0) [Mitochondrial Outer Membrane] => LPA(20:0/0:0) [Endoplasmic Reticulum Membrane]
4. Eicosanoyl-CoA + LPA(20:0/0:0) => Coenzyme A + PA(20:0/20:0); catalysed by 1-acyl-sn-glycerol-3-phosphate acyltransferase alpha (AGPAT1)
5. Water + PA(20:0/20:0) => DG(20:0/20:0/0:0) + Phosphate; catalysed by Lipin 1 (LPIN1)
6. Anteisopentadecanoyl-CoA + DG(20:0/20:0/0:0) => Coenzyme A + TG(20:0/20:0/a-15:0); catalysed by Diacylglycerol O-acyltransferase 1 (DGAT1)

Linked pathways
Glycolysis via Dihydroxyacetone phosphate

Proteins
Glycerol-3-phosphate dehydrogenase [NAD(+)], cytoplasmic (GPD1, Q5EA88); Dihydroxyacetone phosphate acyltransferase (GNPAT, A4IF87); Lipin 1 (LPIN1, E1BPE8); Diacylglycerol O-acyltransferase 1 (DGAT1, Q8MK44); 1-acyl-sn-glycerol-3-phosphate acyltransferase alpha (AGPAT1, Q95JH2)

Metabolites
Anteisopentadecanoyl-CoA; Coenzyme A; DG(20:0/20:0/0:0); Dihydroxyacetone phosphate; Eicosanoyl-CoA; Glycerol 3-phosphate; Hydrogen Ion; LPA(20:0/0:0); NAD; NADH; PA(20:0/20:0); Phosphate; TG(20:0/20:0/a-15:0); Water

References
PMID 8944226

Pathway: De Novo Triacylglycerol Biosynthesis TG(20:0/20:0/a-15:0) (SMP0109215, PW110258)